Lactobacillus jensenii strain SNUV360 (Tjmoutinho/Lactobacillus): Glutathione metabolism
Organism: Lactobacillus jensenii
3 reactions and 3 genes.
The model file names no subsystems; reactions are grouped by the subsystem or pathway that their identifiers have in BiGG, VMH, KEGG or MetaCyc, so a group may be only a fragment of its pathway.

1. L-cysteinylglycine dipeptidase, EC 3.4.11.1, 3.4.11.2, 3.4.11.23
   H2O + Cys-Gly ⇌ Glycine + L-Cysteine  (cytosol)
   Genes: 109790__SBML_DOT!SBML_DOT__peg_._602 or 109790__SBML_DOT!SBML_DOT__peg_._733

2. glutathione gamma-glutamylaminopeptidase, EC 2.3.2.2, 3.4.19.13
   L-Glutamate + Cys-Gly → H2O + GSH  (cytosol)

3. Thiosulfate:thiol sulfurtransferase, EC 2.8.1.3
   2 GSH + H2S2O3 ⇌ H+ + Sulfite + Oxidized glutathione + H2S  (cytosol)
   Genes: 109790__SBML_DOT!SBML_DOT__peg_._1189

Genes: 109790__SBML_DOT!SBML_DOT__peg_._602, 109790__SBML_DOT!SBML_DOT__peg_._733, 109790__SBML_DOT!SBML_DOT__peg_._1189